A KEGG organism pathway
Organism: Aliarcobacter butzleri 7h1h (Prokaryotes > Bacteria > Campylobacterota > Aliarcobacter)
Derived from the reference map by orthology, which does not show that the pathway is active here.

Reaction sequence 1:
(1) ADP => dADP. dADP + Thioredoxin disulfide + H2O <=> Thioredoxin + ADP (R02017, EC 1.17.4.1). Catalysed by ribonucleoside-diphosphate reductase alpha chain: nrdA (A7H1H_0020); ribonucleoside-diphosphate reductase beta chain: nrdB (A7H1H_0021).
(2) dADP <=> dATP. ATP + dADP <=> ADP + dATP (R01137, EC 2.7.4.6). Catalysed by nucleoside-diphosphate kinase: ndk (A7H1H_0293).
(3) New starting compound: GDP => dGDP. dGDP + Thioredoxin disulfide + H2O <=> GDP + Thioredoxin (R02019, EC 1.17.4.1). Catalysed by ribonucleoside-diphosphate reductase alpha chain: nrdA; ribonucleoside-diphosphate reductase beta chain: nrdB.
(4) dGDP <=> dGTP. ATP + dGDP <=> ADP + dGTP (R01857, EC 2.7.4.6). Catalysed by nucleoside-diphosphate kinase: ndk.
(5) New starting compound: CDP => dCDP. dCDP + Thioredoxin disulfide + H2O <=> Thioredoxin + CDP (R02024, EC 1.17.4.1). Catalysed by ribonucleoside-diphosphate reductase alpha chain: nrdA; ribonucleoside-diphosphate reductase beta chain: nrdB.
(6) dCDP <=> dCTP. ATP + dCDP <=> ADP + dCTP (R02326, EC 2.7.4.6). Catalysed by nucleoside-diphosphate kinase: ndk.
(7) New starting compound: UDP <=> dUDP. dUDP + Thioredoxin disulfide + H2O <=> Thioredoxin + UDP (R02018, EC 1.17.4.1). Catalysed by ribonucleoside-diphosphate reductase alpha chain: nrdA; ribonucleoside-diphosphate reductase beta chain: nrdB.
(8) dUDP <=> dUTP. ATP + dUDP <=> ADP + dUTP (R02331, EC 2.7.4.6). Catalysed by nucleoside-diphosphate kinase: ndk.

Reaction sequence 2:
(1) IMP => Xanthosine 5'-phosphate. IMP + NAD+ + H2O <=> Xanthosine 5'-phosphate + NADH + H+ (R01130, EC 1.1.1.205). Catalysed by IMP dehydrogenase: guaB (A7H1H_1031).
(2) Xanthosine 5'-phosphate => GMP. ATP + Xanthosine 5'-phosphate + Ammonia <=> AMP + Diphosphate + GMP (R01230, EC 6.3.5.2). Catalysed by GMP synthase (glutamine-hydrolysing): guaA (A7H1H_0932). Alternatively: ATP + Xanthosine 5'-phosphate + L-Glutamine + H2O <=> AMP + Diphosphate + GMP + L-Glutamate (R01231, EC 6.3.5.2). Catalysed by GMP synthase (glutamine-hydrolysing): guaA.
(3) GMP <=> GDP. ATP + GMP <=> ADP + GDP (R00332, EC 2.7.4.8). Catalysed by guanylate kinase: gmk (A7H1H_0558).
(4) GDP <=> GTP. ATP + GDP <=> ADP + GTP (R00330, EC 2.7.4.6). Catalysed by nucleoside-diphosphate kinase: ndk.

Reaction sequence 3:
(1) UMP <=> UDP. ATP + UMP <=> ADP + UDP (R00158, EC 2.7.4.22). Catalysed by uridylate kinase: pyrH (A7H1H_0641).
(2) UDP <=> UTP. ATP + UDP <=> ADP + UTP (R00156, EC 2.7.4.6). Catalysed by nucleoside-diphosphate kinase: ndk.
(3) UTP => CTP. ATP + UTP + Ammonia <=> ADP + Orthophosphate + CTP (R00571, EC 6.3.4.2). Catalysed by CTP synthase: pyrG (A7H1H_2217). Alternatively: ATP + UTP + L-Glutamine + H2O <=> ADP + Orthophosphate + CTP + L-Glutamate (R00573, EC 6.3.4.2). Catalysed by CTP synthase: pyrG.
(4) CTP <=> CDP. ATP + CDP <=> ADP + CTP (R00570, EC 2.7.4.6). Catalysed by nucleoside-diphosphate kinase: ndk.

Reaction sequence 4:
(1) IMP => N6-(1,2-Dicarboxyethyl)-AMP. GTP + IMP + L-Aspartate <=> GDP + Orthophosphate + N6-(1,2-Dicarboxyethyl)-AMP (R01135, EC 6.3.4.4). Catalysed by adenylosuccinate synthase: purA (A7H1H_0128).
(2) N6-(1,2-Dicarboxyethyl)-AMP => AMP. N6-(1,2-Dicarboxyethyl)-AMP <=> Fumarate + AMP (R01083, EC 4.3.2.2). Catalysed by adenylosuccinate lyase: purB (A7H1H_0019).
(3) AMP <=> ADP. ATP + AMP <=> 2 ADP (R00127, EC 2.7.4.3). Catalysed by adenylate kinase: adk2 (A7H1H_0765), adk (A7H1H_0766).
(4) ADP <=> ATP. ATP + NDP <=> ADP + Nucleoside triphosphate (R00331, EC 2.7.4.6). Catalysed by nucleoside-diphosphate kinase: ndk.

Reaction sequence 5 (genes listed for only part of it):
(1) UDP <=> dUDP. Reaction R02018 (nrdA, nrdB), as in step 7 of reaction sequence 1.
(2) dUDP <=> dUTP. Reaction R02331 (ndk), as in step 8 of reaction sequence 1.
(3) dUTP => dUMP. Reaction R02100. No gene is listed for this step.
(4) dUMP => dTMP. 5,10-Methylenetetrahydrofolate + dUMP + NADPH + H+ <=> Tetrahydrofolate + dTMP + NADP+ (R06613, EC 2.1.1.148). Catalysed by thymidylate synthase (FAD): thy (A7H1H_2296).
(5) dTMP => dTDP. ATP + dTMP <=> ADP + dTDP (R02094, EC 2.7.4.9). Catalysed by dTMP kinase: tmk (A7H1H_0972).
(6) dTDP <=> dTTP. ATP + dTDP <=> ADP + dTTP (R02093, EC 2.7.4.6). Catalysed by nucleoside-diphosphate kinase: ndk.

Reaction sequence 6 (genes listed for only part of it):
(1) AMP => IMP. Reaction R00181. No gene is listed for this step.
(2) IMP => Inosine. IMP + H2O <=> Inosine + Orthophosphate (R01126, EC 3.1.3.5). Catalysed by 5'/3'-nucleotidase: surE (A7H1H_2223).
(3) From the substrate of step 1: AMP => Adenosine. AMP + H2O <=> Adenosine + Orthophosphate (R00183, EC 3.1.3.5). Catalysed by 5'/3'-nucleotidase: surE.
(4) Adenosine => Inosine. Adenosine + H2O <=> Inosine + Ammonia (R01560, EC 3.5.4.4). Catalysed by purine-nucleoside/S-methyl-5'-thioadenosine phosphorylase / adenosine deaminase: A7H1H_1073.
(5) Inosine <=> Hypoxanthine. Inosine + Orthophosphate <=> Hypoxanthine + alpha-D-Ribose 1-phosphate (R01863, EC 2.4.2.1). Catalysed by purine-nucleoside/S-methyl-5'-thioadenosine phosphorylase / adenosine deaminase: A7H1H_1073; purine/pyrimidine-nucleoside phosphorylase: A7H1H_0724, A7H1H_1015.
(6) Hypoxanthine => Xanthine. Reaction R01768 or R01769. No gene is listed for this step.
(7) Xanthine => Urate. Reaction R02103 or R02107. No gene is listed for this step.

Reaction sequence 7 (genes listed for only part of it):
(1) GMP => Guanosine. GMP + H2O <=> Guanosine + Orthophosphate (R01227, EC 3.1.3.5). Catalysed by 5'/3'-nucleotidase: surE.
(2) Guanosine <=> Guanine. Guanosine + Orthophosphate <=> Guanine + alpha-D-Ribose 1-phosphate (R02147, EC 2.4.2.1). Catalysed by purine-nucleoside/S-methyl-5'-thioadenosine phosphorylase / adenosine deaminase: A7H1H_1073; purine/pyrimidine-nucleoside phosphorylase: A7H1H_0724, A7H1H_1015.
(3) Guanine => Xanthine. Reaction R01676. No gene is listed for this step.
(4) Xanthine => Urate. Reaction R02103 or R02107. No gene is listed for this step.

Further reactions:
- Adenine <=> AMP. AMP + Diphosphate <=> Adenine + 5-Phospho-alpha-D-ribose 1-diphosphate (R00190, EC 2.4.2.7). Catalysed by adenine phosphoribosyltransferase: apt (A7H1H_0685).
- dGTP => Deoxyguanosine. dGTP + H2O <=> Deoxyguanosine + Triphosphate (R01856, EC 3.1.5.1). Catalysed by dGTPase: dgt (A7H1H_1069).
- dGMP => Deoxyguanosine. dGMP + H2O <=> Deoxyguanosine + Orthophosphate (R01968, EC 3.1.3.5). Catalysed by 5'/3'-nucleotidase: surE.
- Guanine => GMP. GMP + Diphosphate <=> Guanine + 5-Phospho-alpha-D-ribose 1-diphosphate (R01229, EC 2.4.2.22). Catalysed by xanthine phosphoribosyltransferase: A7H1H_0851.
- dGMP <=> dGDP. ATP + dGMP <=> ADP + dGDP (R02090, EC 2.7.4.8). Catalysed by guanylate kinase: gmk.
- UMP => Uridine. UMP + H2O <=> Uridine + Orthophosphate (R00963, EC 3.1.3.5). Catalysed by 5'/3'-nucleotidase: surE.
- Uridine <=> Uracil. Uridine + Orthophosphate <=> Uracil + alpha-D-Ribose 1-phosphate (R01876, EC 2.4.2.2). Catalysed by purine/pyrimidine-nucleoside phosphorylase: A7H1H_0724, A7H1H_1015.
- CMP => Cytidine. CMP + H2O <=> Cytidine + Orthophosphate (R00511, EC 3.1.3.5). Catalysed by 5'/3'-nucleotidase: surE.
- Cytidine <=> Cytosine. Cytidine + Orthophosphate <=> Cytosine + alpha-D-Ribose 1-phosphate (R02296, EC 2.4.2.2). Catalysed by purine/pyrimidine-nucleoside phosphorylase: A7H1H_0724, A7H1H_1015.
- dCMP => dUMP. dCMP + H2O <=> dUMP + Ammonia (R01663, EC 3.5.4.12). Catalysed by dCMP deaminase: A7H1H_0040.
- dUMP => dUDP. ATP + dUMP <=> ADP + dUDP (R02098, EC 2.7.4.9). Catalysed by dTMP kinase: tmk.
- dUMP => Deoxyuridine. dUMP + H2O <=> Deoxyuridine + Orthophosphate (R02102, EC 3.1.3.5). Catalysed by 5'/3'-nucleotidase: surE.
- dCMP => Deoxycytidine. dCMP + H2O <=> Deoxycytidine + Orthophosphate (R01664, EC 3.1.3.5). Catalysed by 5'/3'-nucleotidase: surE.
- dTMP => Thymidine. dTMP + H2O <=> Thymidine + Orthophosphate (R01569, EC 3.1.3.5). Catalysed by 5'/3'-nucleotidase: surE.
- Thymidine <=> Thymine. Thymidine + Orthophosphate <=> Thymine + 2-Deoxy-D-ribose 1-phosphate (R01570, EC 2.4.2.2). Catalysed by purine/pyrimidine-nucleoside phosphorylase: A7H1H_0724, A7H1H_1015.
- dTTP => dTMP. dTTP + H2O <=> dTMP + Diphosphate (R11323, EC 3.6.1.-). Catalysed by nucleoside triphosphate pyrophosphatase: maf (A7H1H_2072).
- Adenosine <=> Adenine. Adenosine + Orthophosphate <=> Adenine + alpha-D-Ribose 1-phosphate (R01561, EC 2.4.2.1). Catalysed by purine-nucleoside/S-methyl-5'-thioadenosine phosphorylase / adenosine deaminase: A7H1H_1073; purine/pyrimidine-nucleoside phosphorylase: A7H1H_0724, A7H1H_1015.
- Xanthine => Xanthosine 5'-phosphate. Xanthosine 5'-phosphate + Diphosphate <=> Xanthine + 5-Phospho-alpha-D-ribose 1-diphosphate (R02142, EC 2.4.2.22). Catalysed by xanthine phosphoribosyltransferase: A7H1H_0851.
- Xanthosine 5'-phosphate => Xanthosine. Xanthosine 5'-phosphate + H2O <=> Xanthosine + Orthophosphate (R02719, EC 3.1.3.5). Catalysed by 5'/3'-nucleotidase: surE.
- Xanthosine <=> Xanthine. Xanthosine + Orthophosphate <=> Xanthine + alpha-D-Ribose 1-phosphate (R02297, EC 2.4.2.1). Catalysed by purine/pyrimidine-nucleoside phosphorylase: A7H1H_0724, A7H1H_1015.
- ATP => dATP. ATP + Formate <=> dATP + CO2 + H2O (R11634, EC 1.1.98.6). Catalysed by ribonucleoside-triphosphate reductase (formate): nrdD2 (A7H1H_1240).
- GTP => dGTP. GTP + Formate <=> dGTP + CO2 + H2O (R11633, EC 1.1.98.6). Catalysed by ribonucleoside-triphosphate reductase (formate): nrdD2.
- UTP => UMP. UTP + H2O <=> UMP + Diphosphate (R00662, EC 3.6.1.-). Catalysed by nucleoside triphosphate pyrophosphatase: maf; UTP pyrophosphatase: A7H1H_0267.
- UTP => dUTP. UTP + Formate <=> dUTP + CO2 + H2O (R11635, EC 1.1.98.6). Catalysed by ribonucleoside-triphosphate reductase (formate): nrdD2.
- CTP => CMP. CTP + H2O <=> CMP + Diphosphate (R00515, EC 3.6.1.-). Catalysed by nucleoside triphosphate pyrophosphatase: maf.
- CTP => dCTP. CTP + Formate <=> dCTP + CO2 + H2O (R11636, EC 1.1.98.6). Catalysed by ribonucleoside-triphosphate reductase (formate): nrdD2.
- XTP => Xanthosine 5'-phosphate. XTP + H2O <=> Xanthosine 5'-phosphate + Diphosphate (R02720, EC 3.6.1.66). Catalysed by XTP/dITP diphosphohydrolase: A7H1H_0583.
- dIDP <=> dITP. ATP + dIDP <=> ADP + dITP (R03530, EC 2.7.4.6). Catalysed by nucleoside-diphosphate kinase: ndk.
- dITP => 2'-Deoxyinosine 5'-phosphate. dITP + H2O <=> 2'-Deoxyinosine 5'-phosphate + Diphosphate (R03531, EC 3.6.1.66). Catalysed by XTP/dITP diphosphohydrolase: A7H1H_0583.
- 2'-Deoxyinosine 5'-phosphate => Deoxyinosine. 2'-Deoxyinosine 5'-phosphate + H2O <=> Deoxyinosine + Orthophosphate (R12958, EC 3.1.3.5). Catalysed by 5'/3'-nucleotidase: surE.
- IDP <=> ITP. ATP + IDP <=> ADP + ITP (R00722, EC 2.7.4.6). Catalysed by nucleoside-diphosphate kinase: ndk.
- dAMP <=> dADP. ATP + dAMP <=> ADP + dADP (R01547, EC 2.7.4.3). Catalysed by adenylate kinase: adk2, adk.
- dAMP => Deoxyadenosine. dAMP + H2O <=> Deoxyadenosine + Orthophosphate (R02088, EC 3.1.3.5). Catalysed by 5'/3'-nucleotidase: surE.

The pathway described above: Nucleotide metabolism - Aliarcobacter butzleri 7h1h
KEGG pathway abl01232
Class: Pathway map

Modules complete in this genome:
- Adenine ribonucleotide biosynthesis, IMP => ADP,ATP (M00049)
- Guanine ribonucleotide biosynthesis, IMP => GDP,GTP (M00050)
- Pyrimidine ribonucleotide biosynthesis, UMP => UDP/UTP,CDP/CTP (M00052)
- Deoxyribonucleotide biosynthesis, ADP/GDP/CDP/UDP => dATP/dGTP/dCTP/dUTP (M00053)
